Purine and Pyrimidine Biosynthesis in Haemophilus sputorum CCUG 13788
Subsystem of EMBL GEMs Haemophilus sputorum CCUG 13788, a genome-scale metabolic model of Haemophilus sputorum CCUG 13788. It holds 21 reactions and 18 genes.
The model file names no subsystems; reactions are grouped by the subsystem or pathway that their identifiers have in BiGG, VMH, KEGG or MetaCyc, so a group may be only a fragment of its pathway.

1. Adenylosuccinate synthase, EC 6.3.4.4
   L-Aspartate + GTP + IMP -> N6-(1,2-Dicarboxyethyl)-AMP + GDP + 2 H+ + Phosphate  (cytosol)
   Genes: WP_007525331.1

2. Adenylsuccinate lyase, EC 4.3.2.2
   N6-(1,2-Dicarboxyethyl)-AMP <-> AMP + Fumarate  (cytosol)
   Genes: WP_010129870.1

3. Adenylosuccinate lyase, EC 4.3.2.2
   (S)-2-[5-Amino-1-(5-phospho-D-ribosyl)imidazole-4-carboxamido]succinate <-> 5-Amino-1-(5-Phospho-D-ribosyl)imidazole-4-carboxamide + Fumarate  (cytosol)
   Genes: WP_010129870.1

4. Phosphoribosylaminoimidazolecarboxamide formyltransferase, EC 2.1.2.3
   10-Formyltetrahydrofolate + 5-Amino-1-(5-Phospho-D-ribosyl)imidazole-4-carboxamide <-> 5-Formamido-1-(5-phospho-D-ribosyl)imidazole-4-carboxamide + 5,6,7,8-Tetrahydrofolate  (cytosol)
   Genes: WP_010129299.1

5. IMP cyclohydrolase, EC 3.5.4.10
   H2O + IMP <-> 5-Formamido-1-(5-phospho-D-ribosyl)imidazole-4-carboxamide  (cytosol)
   Genes: WP_010129299.1

6. Phosphoribosylglycinamide formyltransferase, EC 2.1.2.2
   10-Formyltetrahydrofolate + N1-(5-Phospho-D-ribosyl)glycinamide <-> N2-Formyl-N1-(5-phospho-D-ribosyl)glycinamide + H+ + 5,6,7,8-Tetrahydrofolate  (cytosol)
   Genes: WP_007525955.1

7. Phosphoribosylformylglycinamidine synthase, EC 6.3.5.3
   ATP + N2-Formyl-N1-(5-phospho-D-ribosyl)glycinamide + L-Glutamine + H2O -> ADP + 2-(Formamido)-N1-(5-phospho-D-ribosyl)acetamidine + L-Glutamate + H+ + Phosphate  (cytosol)
   Genes: WP_010128063.1

8. Phosphoribosylaminoimidazole synthase, EC 6.3.3.1
   ATP + 2-(Formamido)-N1-(5-phospho-D-ribosyl)acetamidine -> ADP + 5-amino-1-(5-phospho-D-ribosyl)imidazole + 2 H+ + Phosphate  (cytosol)
   Genes: WP_007525247.1

9. Phosphoribosylaminoimidazole carboxylase, EC 6.3.4.18
   5-amino-1-(5-phospho-D-ribosyl)imidazole + ATP + Bicarbonate -> 5-phosphoribosyl-5-carboxyaminoimidazole + ADP + H+ + Phosphate  (cytosol)
   Genes: WP_007524324.1

10. Phosphoribosylaminoimidazole carboxylase (mutase rxn), EC 5.4.99.18
   5-amino-1-(5-phospho-D-ribosyl)imidazole-4-carboxylate <-> 5-phosphoribosyl-5-carboxyaminoimidazole  (cytosol)
   Genes: WP_007524438.1

11. CTP synthase (glutamine), EC 6.3.4.2
   ATP + L-Glutamine + H2O + UTP -> ADP + CTP + L-Glutamate + 2 H+ + Phosphate  (cytosol)
   Genes: WP_007527080.1

12. Dihydoorotic acid dehydrogenase (quinone8)
   (S)-Dihydroorotate + Ubiquinone-8 -> Orotate + Ubiquinol-8  (cytosol)
   Genes: WP_010128331.1

13. Orotate phosphoribosyltransferase, EC 2.4.2.10
   Orotidine 5'-phosphate + Diphosphate <-> Orotate + 5-Phospho-alpha-D-ribose 1-diphosphate  (cytosol)
   Genes: WP_007523147.1

14. Glutamine phosphoribosyldiphosphate amidotransferase, EC 2.4.2.14
   L-Glutamine + H2O + 5-Phospho-alpha-D-ribose 1-diphosphate -> L-Glutamate + Diphosphate + 5-Phospho-beta-D-ribosylamine  (cytosol)
   Genes: WP_007525228.1

15. Phosphoribosylglycinamide synthase, EC 6.3.4.13
   ATP + Glycine + 5-Phospho-beta-D-ribosylamine <-> ADP + N1-(5-Phospho-D-ribosyl)glycinamide + H+ + Phosphate  (cytosol)
   Genes: WP_010130042.1

16. GAR transformylase-T, EC 2.1.2.-
   ATP + Formate + N1-(5-Phospho-D-ribosyl)glycinamide -> ADP + N2-Formyl-N1-(5-phospho-D-ribosyl)glycinamide + H+ + Phosphate  (cytosol)
   Genes: WP_007524380.1

17. Dihydroorotic acid (menaquinone-8)
   (S)-Dihydroorotate + Menaquinone 8 -> Menaquinol 8 + Orotate  (cytosol)
   Genes: WP_010128331.1

18. IMP dehydrogenase, EC 1.1.1.205
   H2O + IMP + NAD+ -> H+ + NADH + Xanthosine 5'-phosphate  (cytosol)
   Genes: WP_007524038.1

19. GMP synthase, EC 6.3.5.2
   ATP + L-Glutamine + H2O + Xanthosine 5'-phosphate -> AMP + L-Glutamate + GMP + 2 H+ + Diphosphate  (cytosol)
   Genes: WP_007524106.1

20. Orotidine-5'-phosphate decarboxylase, EC 4.1.1.23
   H+ + Orotidine 5'-phosphate -> CO2 + UMP  (cytosol)
   Genes: WP_007524145.1

21. Phosphoribosylaminoimidazolesuccinocarboxamide synthase, EC 6.3.2.6
   5-amino-1-(5-phospho-D-ribosyl)imidazole-4-carboxylate + L-Aspartate + ATP -> (S)-2-[5-Amino-1-(5-phospho-D-ribosyl)imidazole-4-carboxamido]succinate + ADP + H+ + Phosphate  (cytosol)
   Genes: WP_007522951.1